AGORA2 Salmonella enterica subsp enterica serovar Enteritidis str 22510 1: Glutathione metabolism
Organism: Salmonella enterica subsp enterica serovar Enteritidis str 22510 1
8 reactions and 12 genes.

- L-3-Cyanoalanine + L-glutamate + H+ <-> gamma-Glutamyl-beta-cyanoalanine + H2O in the cytosol. (5-Glutamyl)-peptide:amino-acid 5-glutamyltransferase (EC 2.3.2.2), encoded by SEEE5101_RS41665.
- L-3-Cyanoalanine + L-glutamate + 2 H+ -> gamma-Glutamyl-3-aminopropiononitrile + CO2 + H2O in the cytosol. (5-Glutamyl)-peptide:amino-acid 5-glutamyltransferase (EC 2.3.2.2), encoded by SEEE5101_RS41665.
- L-cysteinylglycine + H2O -> L-cysteine + Glycine in the cytosol. Alanyl Aminopeptidase (Cys-Gly) (EC 3.4.11.1, 3.4.11.2, 3.4.11.23, 3.4.13.-, 3.4.13.18), encoded by SEEE5101_RS33850 or SEEE5101_RS39265 or SEEE5101_RS29530 or SEEE5101_RS30455 or SEEE5101_RS30155 or SEEE5101_RS27120 or (SEEE5101_RS26110 or SEEE5101_RS30155).
- ATP + L-cysteine + L-glutamate -> ADP + gamma-L-Glutamyl-L-cysteine + H+ + phosphate in the cytosol. Gamma-Glutamylcysteine Synthetase (EC 6.3.2.2), encoded by SEEE5101_RS42800.
- ATP + gamma-L-Glutamyl-L-cysteine + Glycine -> ADP + Reduced glutathione + H+ + phosphate in the cytosol. Glutathione Synthetase (EC 6.3.2.3), encoded by SEEE5101_RS45255.
- 2 Reduced glutathione + Hydrogen peroxide -> Oxidized glutathione + 2 H2O in the cytosol. Glutathione Peroxidase (EC 1.11.1.9), encoded by SEEE5101_RS35075.
- 2 Reduced glutathione + NADP+ <-> Oxidized glutathione + H+ + NADPH in the cytosol. glutathione disulfide reductase (EC 1.8.1.7), encoded by SEEE5101_RS41440.
- L-cysteinylglycine + L-glutamate -> Reduced glutathione + H2O in the cytosol. Gamma-glutamyltransferase (EC 2.3.2.2), encoded by SEEE5101_RS41665.